Phenylalanine, tyrosine and tryptophan biosynthesis in Lactiplantibacillus plantarum
Subsystem of Lactobacillus plantarum strain FlyG20.2.6 (Tjmoutinho/Lactobacillus), a genome-scale metabolic model of Lactiplantibacillus plantarum. It holds 16 reactions and 15 genes.
The model file names no subsystems; reactions are grouped by the subsystem or pathway that their identifiers have in BiGG, VMH, KEGG or MetaCyc, so a group may be only a fragment of its pathway.

1. ATP:shikimate 3-phosphotransferase (rxn01739_c), EC 2.7.1.71
   ATP + Shikimate <=> ADP + H+ + 3-phosphoshikimate  (cytosol)
   Genes: 1590_._609_._peg_._1612

2. Phosphoenolpyruvate:3-phosphoshikimate 5-O-(1-carboxyvinyl)-transferase (rxn02476_c), EC 2.5.1.19
   Phosphoenolpyruvate + 3-phosphoshikimate => Phosphate + 5-O--1-Carboxyvinyl-3-phosphoshikimate  (cytosol)

3. 5-O-(1-Carboxyvinyl)-3-phosphoshikimate phosphate-lyase (chorismate-forming) (rxn01255_c), EC 4.2.3.5
   5-O--1-Carboxyvinyl-3-phosphoshikimate => Phosphate + Chorismate  (cytosol)
   Genes: 1590_._609_._peg_._1608

4. Chorismate pyruvate-lyase (amino-accepting) (rxn00727_c), EC 4.1.3.27
   L-Glutamine + Chorismate => Pyruvate + L-Glutamate + H+ + Anthranilate  (cytosol)
   Genes: 1590_._609_._peg_._1955

5. N-(5-Phospho-D-ribosyl)anthranilate:pyrophosphate phosphoribosyl-transferase (rxn00791_c), EC 2.4.2.18
   Anthranilate + PRPP => PPi + H+ + N-5-phosphoribosyl-anthranilate  (cytosol)
   Genes: 1590_._609_._peg_._1953

6. N-(5-Phospho-beta-D-ribosyl)anthranilate ketol-isomerase (rxn02508_c), EC 5.3.1.24
   N-5-phosphoribosyl-anthranilate <=> 1-(2-carboxyphenylamino)-1-deoxyribulose 5-phosphate  (cytosol)
   Genes: 1590_._609_._peg_._1951

7. 1-(2-Carboxyphenylamino)-1-deoxy-D-ribulose-5-phosphate carboxy-lyase(cyclizing) (rxn02507_c), EC 4.1.1.48
   H+ + 1-(2-carboxyphenylamino)-1-deoxyribulose 5-phosphate => H2O + CO2 + Indoleglycerol phosphate  (cytosol)
   Genes: 1590_._609_._peg_._1952

8. (1S,2R)-1-C-(indol-3-yl)glycerol 3-phosphate D-glyceraldehyde-3-phosphate-lyase (rxn01682_c), EC 4.1.2.8, 4.2.1.20
   Indoleglycerol phosphate <=> Glyceraldehyde3-phosphate + indol  (cytosol)
   Genes: 1590_._609_._peg_._1949 and 1590_._609_._peg_._1950

9. L-serine hydro-lyase (adding indole; L-tryptophan-forming) (rxn00474_c), EC 4.2.1.122, 4.2.1.20
   L-Serine + indol => H2O + L-Tryptophan  (cytosol)
   Genes: 1590_._609_._peg_._1949 and 1590_._609_._peg_._1950

10. chorismate pyruvate-lyase (amino-accepting; anthranilate-forming) (rxn00726_c), EC 4.1.3.27
   NH3 + Chorismate => H2O + Pyruvate + H+ + Anthranilate  (cytosol)
   Genes: 1590_._609_._peg_._1955

11. Prephenate:NAD+ oxidoreductase(decarboxylating) (rxn01268_c), EC 1.3.1.12
   NAD + Prephenate => NADH + CO2 + p-hydroxyphenylpyruvate  (cytosol)
   Genes: 1590_._609_._peg_._1611

12. Prephenate:NADP+ oxidoreductase(decarboxylating) (rxn01269_c), EC 1.3.1.13
   NADP + Prephenate => NADPH + CO2 + p-hydroxyphenylpyruvate  (cytosol)
   Genes: 1590_._609_._peg_._1611

13. Shikimate:NADP+ 3-oxidoreductase (rxn01740_c), EC 1.1.1.25, 1.1.1.282
   NADP + Shikimate <=> NADPH + H+ + 3-Dehydroshikimate  (cytosol)
   Genes: 1590_._609_._peg_._2566 or 1590_._609_._peg_._2569 or 1590_._609_._peg_._2570

14. Phosphoenolpyruvate:D-erythrose-4-phosphate C-(1-carboxyvinyl)transferase (phosphate hydrolysing, 2-carboxy-2-oxoethyl-forming) (rxn01332_c), EC 2.5.1.54, 4.1.2.15
   H2O + Phosphoenolpyruvate + D-Erythrose4-phosphate => Phosphate + DAHP  (cytosol)
   Genes: 1590_._609_._peg_._1410

15. 2-Dehydro-3-deoxy-D-arabino-heptonate 7-phosphate phosphate-lyase (cyclyzing) (rxn02212_c), EC 4.2.3.4
   DAHP => Phosphate + 5-Dehydroquinate  (cytosol)
   Genes: 1590_._609_._peg_._1411

16. 3-Dehydroquinate hydro-lyase (rxn02213_c), EC 4.2.1.10
   5-Dehydroquinate => H2O + 3-Dehydroshikimate  (cytosol)
   Genes: 1590_._609_._peg_._2565